Organism: Saccharomyces cerevisiae S288C
Source: YMDB

Proteins
Probable 1-acyl-sn-glycerol-3-phosphate acyltransferase (SLC1, YDL052C, P33333); Glycerol-3-phosphate O-acyltransferase 1 (GPT1, YBL011W, P32784); Glycerol-3-phosphate O-acyltransferase 2 (GPT2, YKR067W, P36148); Lysophospholipid acyltransferase (ALE1, YOR175C, Q08548); CDP-diacylglycerol--glycerol-3-phosphate 3-phosphatidyltransferase (PGS1, YCL004W, P25578); Phosphatidate cytidylyltransferase (CDS1, YBR029C, P38221); Cardiolipin synthase (CRD1, YDL142C, Q07560); Lipase 5 (TGL5, YOR081C, Q12043); Lipase 4 (TGL4, YKR089C, P36165); Phosphatidylglycerophosphatase GEP4, mitochondrial (GEP4, YHR100C, P38812); Taz1p (N1NWI7); Cld1p (N1P9W4); Mitochondrial distribution and morphology protein 35 (MDM35, YKL053C-A, O60200); Mitochondrial distribution and morphology protein 10 (MDM10, YAL010C, P18409); Maintenance of mitochondrial morphology protein 1 (MMM1, YLL006W, P41800); Mitochondrial distribution and morphology protein 34 (MDM34, YGL219C, P53083); Phosphatidate cytidylyltransferase, mitochondrial (TAM41, YGR046W, P53230); Protein UPS1, mitochondrial (UPS1, YLR193C, Q05776); Lysophosphatidic acid:oleoyl-CoA acyltransferase 1 (LOA1, YPR139C, Q06508); Mitochondrial distribution and morphology protein 12 (MDM12, YOL009C, Q92328)

Metabolites
Coenzyme A; Glycerol 3-phosphate; Pyrophosphate; LPA(16:0/0:0); Cytidine triphosphate; Palmityl-CoA; Dihydroxyacetone phosphate; Cytidine monophosphate; NADPH; NADP; hexadec-2-enoyl-CoA; palmitoyl-CoA; hydron; water; phosphate; PA(16:0/16:1(9Z)); CL(14:1(11Z)/14:1(11Z)/16:1(11Z)/22:1(11Z)); 1-MLCL(0:0/16:0/16:0/16:0); 2-MLCL(16:0/16:0/16:0/0:0); CDP-DG(14:1(11Z)/14:1(11Z)); CDP-DG(16:0/16:0); PA(14:1(11Z)/14:1(11Z)); PGP(16:0/16:0); PG(16:0/16:0); Glycerone phosphate

Reactions of these enzymes among the pathway's metabolites
1. CDP-DG(16:0/16:0) + Glycerol 3-phosphate => PGP(16:0/16:0) + hydron + Cytidine monophosphate; enzyme: CDP-diacylglycerol--glycerol-3-phosphate 3-phosphatidyltransferase (PGS1)
2. PGP(16:0/16:0) + water => phosphate + PG(16:0/16:0); enzyme: Phosphatidylglycerophosphatase GEP4, mitochondrial (GEP4)
3. PG(16:0/16:0) + CDP-DG(16:0/16:0) => Cytidine monophosphate + Hydrogen Ion + CL(14:1(11Z)/14:1(11Z)/16:1(11Z)/22:1(11Z)); enzyme: Cardiolipin synthase (CRD1)
4. CL(14:1(11Z)/14:1(11Z)/16:1(11Z)/22:1(11Z)) => 1-MLCL(0:0/16:0/16:0/16:0); enzyme: Cld1p (N1P9W4)
5. PA(14:1(11Z)/14:1(11Z)) + Hydrogen Ion + Cytidine triphosphate => Pyrophosphate + CDP-DG(14:1(11Z)/14:1(11Z)); enzyme: Phosphatidate cytidylyltransferase (CDS1), Phosphatidate cytidylyltransferase, mitochondrial (TAM41)
6. CDP-DG(14:1(11Z)/14:1(11Z)) + Glycerol 3-phosphate => PGP(16:0/16:0) + Hydrogen Ion + Cytidine monophosphate; enzyme: CDP-diacylglycerol--glycerol-3-phosphate 3-phosphatidyltransferase (PGS1)
7. 2-MLCL(16:0/16:0/16:0/0:0) => CL(14:1(11Z)/14:1(11Z)/16:1(11Z)/22:1(11Z)); enzyme: Taz1p (N1NWI7)

Pathway: Cardiolipin Biosynthesis CL(14:1(11Z)/14:1(11Z)/16:1(11Z)/22:1(11Z)) (PW009415)